One subsystem of AA6 (Toepfer-Lab/C7-maize-syncom), a genome-scale metabolic model of an organism or community that the file does not name: 14 reactions and 15 genes.
The model file names no subsystems; reactions are grouped by the subsystem or pathway that their identifiers have in BiGG, VMH, KEGG or MetaCyc, so a group may be only a fragment of its pathway.

reaction | equation | compartment | EC | gene rule | PMID
3-HYDROXYBUTYRATE-DEHYDROGENASE-RXN | (R)-3-Hydroxybutanoate + NAD+ <=> Acetoacetate + H+ + NADH | cytosol | 1.1.1.30 | WP_079215938.1 or WP_079216039.1 | -
R R  butanediol dehydrogenase | R R 2 3 Butanediol + NAD+ <=> R Acetoin + H+ + NADH | cytosol | 1.1.1.4 | WP_079216888.1 | -
Acetoin dehydrogenase | R Acetoin + NAD+ => Diacetyl + H+ + NADH | cytosol | 1.1.1.303 | WP_079215096.1 or WP_079216888.1 or WP_079218244.1 | -
ACTD_1 | Diacetyl + NADH + H+ => R Acetoin + NAD+ | cytosol | - | WP_079214461.1 | -
Acetoin dehydrogenase | R Acetoin + NADP+ => Diacetyl + H+ + NADPH | cytosol | - | WP_079215096.1 or WP_079218244.1 | -
SAOR | Diacetyl + NADH + H+ => S-acetoin + NAD+ | cytosol | - | WP_079214461.1 | -
ARSR | R Acetoin <=> S-acetoin | cytosol | - | - | -
HCO3 equilibration reaction | CO2 + H2O <=> H+ + Bicarbonate | cytosol | 4.2.1.1 | WP_079214192.1 or WP_079216884.1 or WP_079219209.1 (can also be spontaneous) | -
HMGL_2 | Hydroxymethylglutaryl CoA => Acetoacetate + Acetyl-CoA | cytosol | - | WP_079217126.1 or WP_079217196.1 or WP_079218006.1 | -
T2ECR | Crotonoyl-CoA + H+ + NADPH => Butanoyl-CoA + NADP+ | cytosol | - | WP_079214558.1 | -
BNOCA | Butanoyl-CoA + H+ + NADPH => Butanal + CoA + NADP+ | cytosol | - | WP_079214742.1 | -
Butanol synthase | Butanal + H+ + NADH <=> 1-Butanol + NAD+ | cytosol | 1.1.1.- | WP_079214662.1 or WP_079214742.1 | -
Butanol synthase (NADPH) | Butanal + H+ + NADPH => 1-Butanol + NADP+ | cytosol | 1.1.1.-, 1.1.1.1, 1.1.1.188, 1.1.1.2, 1.1.1.21 | WP_079214742.1 | -
Butyryl-coA reductase (NADH) | Butanoyl-CoA + H+ + NADH => Butanal + CoA + NAD+ | cytosol | 1.2.1.10, 1.2.1.57, 1.2.1.87 | WP_079214742.1 | -

Subsystem: Butanoate metabolism